One subsystem of Stanieria-Cyanosphaera (paromita98/RECONSTRUCTION-OF-GENOME-SCALE-METABOLIC-MODEL), a genome-scale metabolic model of Stanieria cyanosphaera: 4 reactions and 3 genes.

reaction | equation | compartment | EC | gene rule | PMID
NADH:monodehydroascorbate oxidoreductase | 3 H+ + NADH + 2 Ascorbate radical => NAD + 2 L-Ascorbate | cytosol | 1.6.5.4 | NC_019748_1_1359953_1361935 | -
L-Ascorbate:hydrogen-peroxide oxidoreductase | H2O2 + L-Ascorbate => 2 H2O + Dehydroascorbate | cytosol | 1.11.1.11 | - | -
Glutathione:dehydroascorbate oxidoreductase | Oxidized glutathione + L-Ascorbate => 2 GSH + Dehydroascorbate | cytosol | 1.8.5.1 | NC_019748_1_210708_211553 or NC_019748_1_513508_514470 | -
rxn02280 | 2 H+ + 2 Ascorbate radical => L-Ascorbate + Dehydroascorbate | cytosol | 1.11.1.11 | - | -

Genes: NC_019748_1_1359953_1361935, NC_019748_1_210708_211553, NC_019748_1_513508_514470

Subsystem: ascorbate recycling (cytosolic)